candicidin biosynthesis in an organism or community that the file does not name
Subsystem of metaCycRxns (SysBioChalmers/RAVEN), a genome-scale metabolic model of an organism or community that the file does not name. It holds 6 reactions.

- ATP + CoA + ABEE => ADP + 4-aminobenzoyl-CoA + Phosphate. RXN-12161, no gene assigned.
- 4-aminobenzoyl-CoA + 4 D-methylmalonyl-CoA + 15 Malonyl-CoA + 28 NADPH + 47 H+ => 15 CO2 + 20 CoA + candicinolide + 28 NADP + 16 H2O. RXN-15954, no gene assigned.
- candicinolide + 3 O2 + 5 H+ + 6 Reduced-ferredoxins => 18-carboxy candicinolide + 6 Oxidized-ferredoxins + 4 H2O. RXN-15975, no gene assigned.
- 18-carboxy candicinolide + A(H2) + O2 => an oxidized electron carrier + demycosaminyl-candicidin D + H2O. RXN-12162, no gene assigned.
- GDP-mycosamine + demycosaminyl-candicidin D => FR-008-III + GDP + H+. RXN-15971, no gene assigned.
- Acetyl-CoA + a [BCCP dimer]-N6-carboxybiotinyl-L-lysine => Malonyl-CoA + a [BCCP dimer]-N6-biotinyl-L-lysine. RXN0-5055 (EC 2.1.3.15), no gene assigned.